Pathway: DNA replication - Enterobacter cloacae subsp. cloacae ATCC 13047
KEGG pathway enc03030
Organism: Enterobacter cloacae subsp. cloacae ATCC 13047 (Prokaryotes > Bacteria > Enterobacteria > Enterobacter)
Projected from a reference pathway through KEGG orthologs, so not all of it need apply to this organism.
Class: Genetic Information Processing > Replication and repair

A complex network of interacting proteins and enzymes is required for DNA replication. Generally, DNA replication follows a multistep enzymatic pathway. At the DNA replication fork, a DNA helicase (DnaB or MCM complex) precedes the DNA synthetic machinery and unwinds the duplex parental DNA in cooperation with the SSB or RPA. On the leading strand, replication occurs continuously in a 5 to 3 direction, whereas on the lagging strand, DNA replication occurs discontinuously by synthesis and joining of short Okazaki fragments. In prokaryotes, the leading strand replication apparatus consists of a DNA polymerase (pol III core), a sliding clamp (beta), and a clamp loader (gamma delta complex). The DNA primase (DnaG) is needed to form RNA primers. Normally, during replication of the lagging-strand DNA template, an RNA primer is removed either by an RNase H or by the 5 to 3 exonuclease activity of DNA pol I, and the DNA ligase joins the Okazaki fragments. In eukaryotes, three DNA polymerases (alpha, delta, and epsilon) have been identified. DNA primase forms a permanent complex with DNA polymerase alpha. PCNA and RFC function as a clamp and a clamp loader. FEN 1 and RNase H1 remove the RNA from the Okazaki fragments and DNA ligase I joins the DNA.

Genes
- holE (ECL_01312): DNA polymerase III theta subunit [K02345; EC 2.7.7.7]
- ECL_01454: DNA polymerase III subunit theta [K02345; EC 2.7.7.7]
- ECL_03215: DNA polymerase III theta subunit [K02345; EC 2.7.7.7]
- dnaQ (ECL_01014): DNA polymerase III subunit epsilon [K02342; EC 2.7.7.7]
- ECL_00987: DNA polymerase III subunit alpha [K02337; EC 2.7.7.7]
- ECL_01241: DNA polymerase III subunits gamma and tau [K02343; EC 2.7.7.7]
- ECL_02537: DNA polymerase III subunit delta' [K02341; EC 2.7.7.7]
- ECL_03056: DNA polymerase III subunit delta [K02340; EC 2.7.7.7]
- ECL_00783: DNA polymerase III subunit psi [K02344; EC 2.7.7.7]
- ECL_04595: DNA polymerase III subunit chi [K02339; EC 2.7.7.7]
- ECL_00002: DNA polymerase III subunit beta [K02338; EC 2.7.7.7]
- ECL_00310: replicative DNA helicase [K02314; EC 5.6.2.3]
- ECL_00398: putative DNA helicase [K02314; EC 5.6.2.3]
- ECL_01306: replicative DNA helicase [K02314; EC 5.6.2.3]
- ECL_03583: putative replicative DNA helicase [K02314; EC 5.6.2.3]
- ECL_B085: replicative DNA helicase [K02314; EC 5.6.2.3]
- ECL_04398: DNA primase [K02316; EC 2.7.7.101]
- ssb (ECL_00317): single-strand DNA-binding protein Ssb [K03111]
- ECL_00410: single-strand DNA-binding protein [K03111]
- ECL_03599: single-stranded DNA-binding protein gp48 [K03111]
- ECL_01013: RNase HI [K03469; EC 3.1.26.4]
- ECL_00986: ribonuclease HII [K03470; EC 3.1.26.4]
- ECL_05119: DNA polymerase I [K02335; EC 2.7.7.7]
- ligB (ECL_00115): NAD-dependent DNA ligase [K01972; EC 6.5.1.2]
- ECL_03741: NAD-dependent DNA ligase LigA [K01972; EC 6.5.1.2]
